One subsystem of EMBL GEMs Algibacter alginicilyticus HZ22, a genome-scale metabolic model of Algibacter alginicilyticus HZ22: 17 reactions and 13 genes.
The model file names no subsystems; reactions are grouped by the subsystem or pathway that their identifiers have in BiGG, VMH, KEGG or MetaCyc, so a group may be only a fragment of its pathway.

1. Arsenate reductase, EC 1.20.4.1
   Arsenate + 2 Reduced glutathione => Arsenite + Oxidized glutathione + H2O  (cytosol)
   Genes: WP_054730789.1

2. Calcium / sodium antiporter (1:1)
   Calcium [cytosol] + Sodium [periplasm] <=> Sodium [cytosol] + Calcium [periplasm]
   Genes: WP_054725522.1

3. Cadmium (+2) transport in via permease (no H+)
   Cadmium [periplasm] => Cadmium [cytosol]

4. Chloride transport out via proton antiport (2:1) (periplasm)
   H+ [cytosol] + 2 Chloride [periplasm] => 2 Chloride [cytosol] + H+ [periplasm]
   Genes: WP_054727435.1

5. Copper transport in via permease (no H+)
   Cu2+ [periplasm] => Cu2+ [cytosol]

6. Enterochelin Esterase, EC 3.1.1
   Enterochelin + 3 H2O => 3 2,3-dihydroxybenzoylserine + 3 H+  (cytosol)

7. Iron (II) transport via ABC system (periplasm)
   ATP [cytosol] + H2O [cytosol] + Fe2+ [periplasm] => ADP [cytosol] + Fe2+ [cytosol] + H+ [cytosol] + Phosphate [cytosol]
   Genes: WP_054726264.1 or WP_054729259.1

8. Magnesium (Mg+2) ABC transporter (ubtake, periplasm), EC 3.6.3.2
   ATP [cytosol] + H2O [cytosol] + Magnesium [periplasm] => ADP [cytosol] + H+ [cytosol] + Magnesium [cytosol] + Phosphate [cytosol]
   Genes: WP_082379308.1

9. Sodium proton antiporter (H:NA is 2) (periplasm)
   Sodium [cytosol] + 2 H+ [periplasm] => 2 H+ [cytosol] + Sodium [periplasm]
   Genes: WP_054727861.1

10. Sodium transport out via proton antiport (cytoplasm to periplasm)
   Sodium [cytosol] + H+ [periplasm] => H+ [cytosol] + Sodium [periplasm]
   Genes: WP_054723670.1 or WP_054728086.1

11. Ammonia reversible transport (periplasm)
   Ammonium [periplasm] <=> Ammonium [cytosol]
   Genes: none (spontaneous)

12. Nickle (Ni+2) transport out via proton antiport (periplasm)
   Nickel [cytosol] + H+ [periplasm] => H+ [cytosol] + Nickel [periplasm]

13. O2 transport via diffusion (periplasm)
   O2 [periplasm] <=> O2 [cytosol]
   Genes: none (spontaneous)

14. Sulfate transport in via proton symport (periplasm to cytoplasm)
   H+ [periplasm] + Sulfate [periplasm] => H+ [cytosol] + Sulfate [cytosol]

15. Zinc (Zn+2) ABC transporter, efflux (periplasm), EC 3.6.3.5
   ATP [cytosol] + H2O [cytosol] + Zinc [cytosol] => ADP [cytosol] + H+ [cytosol] + Phosphate [cytosol] + Zinc [periplasm]
   Genes: WP_054724092.1

16. Potassium transport in via proton symport (periplasm)
   H+ [periplasm] + Potassium [periplasm] => H+ [cytosol] + Potassium [cytosol]
   Genes: WP_054725798.1 or WP_054729768.1 or (WP_054729768.1 and WP_054729771.1)

17. Potassium transport out via proton antiport (periplasm)
   Potassium [cytosol] + H+ [periplasm] => H+ [cytosol] + Potassium [periplasm]
   Genes: WP_054723670.1

Subsystem: Inorganic Ion Transport and Metabolism